FUCDEGRA-NP in an organism or community that the file does not name
Subsystem of SRR22360833_bin.1 (ParkinsonLab/Chicken_microbiome), a genome-scale metabolic model of an organism or community that the file does not name. It holds 4 reactions and 1 gene.

1. 1,2-Ethanediol:NAD+ oxidoreductase, EC 1.1.1.77
   NAD + 1,2-Ethanediol <=> H+ + NADH + Glycolaldehyde  (cytosol)
   Genes: k141_136342_4696_3563
   KEGG R01781; MetaNetX MNXR107167

2. Propane-1,2-diol:NAD+ oxidoreductase, EC 1.1.1.77
   NAD + 1,2-Propanediol <=> H+ + NADH + L-Lactaldehyde  (cytosol)
   Genes: k141_136342_4696_3563
   KEGG R02257; MetaNetX MNXR107413

3. (S)-Propane-1,2-diol:NAD+ oxidoreductase, EC 1.1.1.77
   NAD + (2S)-propane-1,2-diol <=> H+ + NADH + L-Lactaldehyde  (cytosol)
   Genes: k141_136342_4696_3563

4. (R)-Propane-1,2-diol:NAD+ oxidoreductase, EC 1.1.1.77
   NAD + (R)-1,2-Propanediol <=> H+ + NADH + D-Lactaldehyde  (cytosol)
   Genes: k141_136342_4696_3563
   KEGG R03080; MetaNetX MNXR95713